One subsystem of MGYG000308428.gff (ParkinsonLab/ChickenGIT_modeling), a genome-scale metabolic model of an organism or community that the file does not name: 3 reactions and 1 gene.

reaction | equation | compartment | EC | gene rule | PMID
3-oxoadipate:NAD+ oxidoreductase | H+ + NADH + Maleylacetate → NAD + 3-Oxoadipate | cytosol | 1.3.1.32 | MGYG000308428_58_14048_15466 | -
3-oxoadipate:NADP+ oxidoreductase | H+ + NADPH + Maleylacetate → NADP + 3-Oxoadipate | cytosol | 1.3.1.32 | MGYG000308428_58_14048_15466 | -
maleylacetate reductase | H+ + NADH + 5-Methylmaleylacetate → NAD + 2-Methyl-3-oxoadipate | cytosol | 1.3.1.32 | MGYG000308428_58_14048_15466 | -

Subsystem: 4,5-dichlorocatechol degradation